One subsystem of MAG9 (Sahak212/metabolic_models), a genome-scale metabolic model of an organism or community that the file does not name: 30 reactions and 6 genes.

1. Adenosine 5'-monophosphate phosphohydrolase, EC 3.1.3.5
   H2O + AMP => Phosphate + Adenosine  (cytosol)
   Genes: contig_201_pilon_pilon_830902_830153
   KEGG R00183; MetaNetX MNXR102037

2. Adenosine:phosphate alpha-D-ribosyltransferase, EC 2.4.2.1
   Phosphate + Adenosine <=> Ribose 1-phosphate + Adenine  (cytosol)
   Genes: contig_201_pilon_pilon_583514_584245
   KEGG R01561; MetaNetX MNXR103343

3. Deoxyadenosine:orthophosphate ribosyltransferase, EC 2.4.2.1
   Phosphate + Deoxyadenosine <=> Adenine + deoxyribose-1-phosphate  (cytosol)
   Genes: contig_201_pilon_pilon_583514_584245
   KEGG R02557; MetaNetX MNXR103344

4. Deoxyguanosine:orthophosphate ribosyltransferase, EC 2.4.2.2, 2.4.2.4
   Phosphate + Deoxyguanosine <=> deoxyribose-1-phosphate + Guanine  (cytosol)
   Genes: contig_201_pilon_pilon_935273_933975 or contig_201_pilon_pilon_583514_584245
   KEGG R01969; MetaNetX MNXR103346

5. guanosine:phosphate alpha-D-ribosyltransferase, EC 2.4.2.1
   Phosphate + Guanosine <=> Ribose 1-phosphate + Guanine  (cytosol)
   Genes: contig_201_pilon_pilon_583514_584245
   KEGG R02147; MetaNetX MNXR103345

6. inosine:phosphate alpha-D-ribosyltransferase, EC 2.4.2.1
   Phosphate + Inosine <=> Ribose 1-phosphate + HYXN  (cytosol)
   Genes: contig_201_pilon_pilon_583514_584245
   KEGG R01863; MetaNetX MNXR103347

7. hypoxanthine:NAD+ oxidoreductase, EC 1.17.1.4, 1.1.1.204
   H2O + NAD + HYXN <=> H+ + NADH + XAN  (cytosol)
   Genes: contig_156_pilon_pilon_41701_43884 or contig_201_pilon_pilon_1067177_1064955
   KEGG R01768; MetaNetX MNXR100747

8. xanthine:NAD+ oxidoreductase, EC 1.17.1.4, 1.1.1.204
   H2O + NAD + XAN <=> H+ + NADH + Urate  (cytosol)
   Genes: contig_156_pilon_pilon_41701_43884 or contig_201_pilon_pilon_1067177_1064955
   KEGG R02103; MetaNetX MNXR105225

9. Deoxyinosine:orthophosphate ribosyltransferase, EC 2.4.2.2, 2.4.2.4
   Phosphate + Deoxyinosine <=> HYXN + deoxyribose-1-phosphate  (cytosol)
   Genes: contig_201_pilon_pilon_935273_933975 or contig_201_pilon_pilon_583514_584245
   KEGG R02748; MetaNetX MNXR103348

10. deoxyuridine:orthophosphate 2-deoxy-D-ribosyltransferase, EC 2.4.2.2, 2.4.2.4
   Phosphate + Deoxyuridine <=> Uracil + deoxyribose-1-phosphate  (cytosol)
   Genes: contig_201_pilon_pilon_935273_933975 or contig_201_pilon_pilon_583514_584245
   KEGG R02484; MetaNetX MNXR97818

11. purine-nucleoside:phosphate ribosyltransferase, EC 2.4.2.1
   Phosphate + Nebularine <=> Ribose 1-phosphate + Purine  (cytosol)
   Genes: contig_201_pilon_pilon_583514_584245
   KEGG R08368; MetaNetX MNXR103350

12. Cytidine-5'-monophosphate phosphohydrolase, EC 3.1.3.5
   H2O + CMP => Phosphate + Cytidine  (cytosol)
   Genes: contig_201_pilon_pilon_830902_830153
   KEGG R00511; MetaNetX MNXR102034

13. Uridine 5'-monophosphate phosphohydrolase, EC 3.1.3.5
   H2O + UMP => Phosphate + Uridine  (cytosol)
   Genes: contig_201_pilon_pilon_830902_830153
   KEGG R00963; MetaNetX MNXR102032

14. Inosine 5'-monophosphate phosphohydrolase, EC 3.1.3.5
   H2O + IMP => Phosphate + Inosine  (cytosol)
   Genes: contig_201_pilon_pilon_830902_830153
   KEGG R01126; MetaNetX MNXR102030

15. IMP:NAD+ oxidoreductase, EC 1.1.1.205, 1.2.1.14
   H2O + NAD + IMP <=> H+ + NADH + XMP  (cytosol)
   Genes: contig_201_pilon_pilon_710160_711605
   KEGG R01130; MetaNetX MNXR100830

16. Xanthosine 5'-phosphate phosphohydrolase, EC 3.1.3.5
   H2O + XMP => Phosphate + Xanthosine  (cytosol)
   Genes: contig_201_pilon_pilon_830902_830153
   KEGG R02719; MetaNetX MNXR102029

17. Xanthosine:orthophosphate ribosyltransferase, EC 2.4.2.1
   Phosphate + Xanthosine => Ribose 1-phosphate + XAN  (cytosol)
   Genes: contig_201_pilon_pilon_583514_584245
   KEGG R02297; MetaNetX MNXR103349

18. Guanosine 5'-monophosphate phosphohydrolase, EC 3.1.3.5
   H2O + GMP => Phosphate + Guanosine  (cytosol)
   Genes: contig_201_pilon_pilon_830902_830153
   KEGG R01227; MetaNetX MNXR100381

19. Thymidylate 5'-phosphohydrolase, EC 3.1.3.5
   H2O + dTMP => Phosphate + Thymidine  (cytosol)
   Genes: contig_201_pilon_pilon_830902_830153
   KEGG R01569; MetaNetX MNXR102035

20. 2'-Deoxycytidine 5'-monophosphate phosphohydrolase, EC 3.1.3.5
   H2O + dCMP => Phosphate + Deoxycytidine  (cytosol)
   Genes: contig_201_pilon_pilon_830902_830153
   KEGG R01664; MetaNetX MNXR102033

21. 2'-Deoxyguanosine 5'-monophosphate phosphohydrolase, EC 3.1.3.5
   H2O + dGMP => Phosphate + Deoxyguanosine  (cytosol)
   Genes: contig_201_pilon_pilon_830902_830153
   KEGG R01968; MetaNetX MNXR102038

22. 2'-Deoxyadenosine 5'-monophosphate phosphohydrolase, EC 3.1.3.5
   H2O + dAMP => Phosphate + Deoxyadenosine  (cytosol)
   Genes: contig_201_pilon_pilon_830902_830153
   KEGG R02088; MetaNetX MNXR102036

23. 2'-Deoxyuridine 5'-monophosphate phosphohydrolase, EC 3.1.3.5
   H2O + dUMP => Phosphate + Deoxyuridine  (cytosol)
   Genes: contig_201_pilon_pilon_830902_830153
   KEGG R02102; MetaNetX MNXR102028

24. Nicotinamide ribonucleotide phosphohydrolase, EC 3.1.3.5
   H2O + Nicotinamide ribonucleotide => Phosphate + N-Ribosylnicotinamide  (cytosol)
   Genes: contig_201_pilon_pilon_830902_830153
   KEGG R02323; MetaNetX MNXR101970

25. N-Ribosylnicotinamide:orthophosphate ribosyltransferase, EC 2.4.2.1
   Phosphate + N-Ribosylnicotinamide => H+ + Ribose 1-phosphate + Nicotinamide  (cytosol)
   Genes: contig_201_pilon_pilon_583514_584245
   KEGG R02294; MetaNetX MNXR103048

26. Nicotinate D-ribonucleotide phosphohydrolase, EC 3.1.3.5
   H2O + Nicotinate ribonucleotide => Phosphate + Nicotinate D-ribonucleoside  (cytosol)
   Genes: contig_201_pilon_pilon_830902_830153
   KEGG R03346; MetaNetX MNXR102027

27. Nicotinate D-ribonucleoside:orthophosphate ribosyltransferase, EC 2.4.2.1
   Phosphate + Nicotinate D-ribonucleoside => H+ + Ribose 1-phosphate + Niacin  (cytosol)
   Genes: contig_201_pilon_pilon_583514_584245
   KEGG R02295; MetaNetX MNXR102011

28. 5'-ribonucleotide phosphohydrolase, EC 3.1.3.5
   H2O + 5'-Ribonucleotide => Phosphate + H+ + Ribonucleoside  (cytosol)
   Genes: contig_201_pilon_pilon_830902_830153
   KEGG R07297; MetaNetX MNXR110972

29. 5'-nucleotidase (dIMP), EC 3.1.3.5
   H2O + dIMP => Phosphate + Deoxyinosine  (cytosol)
   Genes: contig_201_pilon_pilon_830902_830153

30. 6-thioinosine 5'-monophosphate:NAD+ oxidoreductase, EC 1.1.1.205, 1.2.1.14
   H2O + NAD + 6-Thioinosine 5'-monophosphate <=> H+ + NADH + 6-Thioxanthine 5'-monophosphate  (cytosol)
   Genes: contig_201_pilon_pilon_710160_711605
   KEGG R08240; MetaNetX MNXR95106

Subsystem: inosine 5'-phosphate degradation